PS (uditakankananonononono/mega27-02-virtual-cell): Purine metabolism (De novo)
Organism: an organism or community that the file does not name
3 reactions and 4 genes.
The model file names no subsystems; reactions are grouped by the subsystem or pathway that their identifiers have in BiGG, VMH, KEGG or MetaCyc, so a group may be only a fragment of its pathway.

1. Phosphoribosylamine---glycine ligase, EC 6.3.4.13
   ATP + Glycine + 5-Phospho-beta-D-ribosylamine <-> ADP + N1-(5-Phospho-D-ribosyl)glycinamide + H+ + Phosphate  (cytosol)
   Genes: Dsui_1596

2. Phosphoribosylformylglycinamidine cyclo-ligase, EC 6.3.3.1
   ATP + 2-(Formamido)-N1-(5-phospho-D-ribosyl)acetamidine -> ADP + 5-amino-1-(5-phospho-D-ribosyl)imidazole + Phosphate + H+  (cytosol)
   Genes: Dsui_1519

3. Phosphoribosylaminoimidazole carboxylase  ATP dependent
   5-amino-1-(5-phospho-D-ribosyl)imidazole + ATP + CO2 + H2O -> 5-amino-1-(5-phospho-D-ribosyl)imidazole-4-carboxylate + ADP + 2 H+ + Phosphate  (cytosol)
   Genes: Dsui_0092 or (Dsui_0091 and Dsui_0092)

Genes: Dsui_0092, Dsui_0091, Dsui_1596, Dsui_1519